Folate biosynthesis in Holdemanella biformis (metagenomic species pangenome msp_0648)
Subsystem of Gut microbiome atlas model msp_0648, a genome-scale metabolic model of Holdemanella biformis (metagenomic species pangenome msp_0648). It holds 4 reactions.
The model file names no subsystems; reactions are grouped by the subsystem or pathway that their identifiers have in BiGG, VMH, KEGG or MetaCyc, so a group may be only a fragment of its pathway.

reaction | equation | compartment | EC | gene rule | PMID
rxn00689: Tetrahydrofolate:L-glutamate gamma-ligase (ADP-forming) | ATP + L-Glutamate + Tetrahydrofolate → ADP + Phosphate + H+ + THF-L-glutamate | cytosol | 6.3.2.17 | - | -
rxn01603: 7,8-dihydropteroate:L-glutamate ligase (ADP-forming) | ATP + L-Glutamate + Dihydropteroate → ADP + Phosphate + H+ + Dihydrofolate | cytosol | 6.3.2.12, 6.3.2.17 | - | -
rxn02503: ATP:2-amino-4-hydroxy-6-hydroxymethyl-7,8-dihydropteridine | ATP + 6-hydroxymethyl dihydropterin → AMP + 2-Amino-4-hydroxy-6-hydroxymethyl-7-8-dihydropteridinediphosphate | cytosol | 2.7.6.3 | - | -
rxn03841: 4-amino-4-deoxychorismate pyruvate-lyase | ADC → Pyruvate + H+ + ABEE | cytosol | 4.1.3.38 | - | -